# Cardiolipin Biosynthesis CL(14:0/16:1(9Z)/18:4(6Z,9Z,12Z,15Z)/14:0) (SMP0200191)

Organism: Homo sapiens
Category: Metabolic

## Summary
Cardiolipin (CL) is an important component of the inner mitochondrial membrane where it constitutes about 20% of the total lipid composition. It is essential for the optimal function of numerous enzymes that are involved in mitochondrial energy metabolism (Wikipedia). Cardiolipin biosynthesis occurs mainly in the mitochondria, but there also exists an alternative synthesis route for CDP-diacylglycerol that takes place in the endoplasmic reticulum. This second route may supplement this pathway. All membrane-localized enzymes are coloured dark green in the image. First, dihydroxyacetone phosphate (or glycerone phosphate) from glycolysis is used by the cytosolic enzyme glycerol-3-phosphate dehydrogenase [NAD(+)] to synthesize sn-glycerol 3-phosphate. Second, the mitochondrial outer membrane enzyme glycerol-3-phosphate acyltransferase esterifies an acyl-group to the sn-1 position of sn-glycerol 3-phosphate to form 1-acyl-sn-glycerol 3-phosphate (lysophosphatidic acid or LPA). Third, the enzyme 1-acyl-sn-glycerol-3-phosphate acyltransferase converts LPA into phosphatidic acid (PA or 1,2-diacyl-sn-glycerol 3-phosphate) by esterifying an acyl-group to the sn-2 position of the glycerol backbone. PA is then transferred to the inner mitochondrial membrane to continue cardiolipin synthesis. Fourth, magnesium-dependent phosphatidate cytidylyltransferase catalyzes the conversion of PA into CDP-diacylglycerol. Fifth, CDP-diacylglycerol--glycerol-3-phosphate 3-phosphatidyltransferase synthesizes phosphatidylglycerophosphate (PGP). Sixth, phosphatidylglycerophosphatase and protein-tyrosine phosphatase dephosphorylates PGP to form phosphatidylglycerol (PG). Last, cardiolipin synthase catalyzes the synthesis of cardiolipin by transferring a phosphatidyl group from a second CDP-diacylglycerol to PG. It requires a divalent metal cation cofactor.

## Reactions among these elements
1. Dihydroxyacetone phosphate + NADH => Glycerol 3-phosphate + NAD; catalysed by Glycerol-3-phosphate dehydrogenase [NAD(+)], cytoplasmic (GPD1)
2. CDP-DG(14:0/16:1(9Z)) + Glycerol 3-phosphate => PGP(14:0/16:1(9Z)) + Cytidine monophosphate; catalysed by CDP-diacylglycerol--glycerol-3-phosphate 3-phosphatidyltransferase, mitochondrial
3. Tetradecanoyl-CoA  + Glycerol 3-phosphate => Coenzyme A + LysoPA(14:0/0:0); catalysed by Glycerol-3-phosphate acyltransferase (GPAM), glycerol-3-phosphate acyltransferase
4. LysoPA(14:0/0:0) + Palmitoleyl-CoA => Coenzyme A + PA(14:0/16:1(9Z)); catalysed by 1-Acyl-sn-glycerol-3-phosphate acyltransferase epsilon

## Proteins
Glycerol-3-phosphate dehydrogenase [NAD(+)], cytoplasmic (GPD1, P21695); 1-Acyl-sn-glycerol-3-phosphate acyltransferase epsilon (AGPAT5, Q9NUQ2); Phosphatidate cytidylyltransferase 2 (CDS2, O95674); CDP-diacylglycerol--glycerol-3-phosphate 3-phosphatidyltransferase, mitochondrial (PGS1, Q32NB8); Phosphatidylglycerophosphatase and protein-tyrosine phosphatase 1 (PTPMT1, Q8WUK0); Cardiolipin synthase (CRLS1, Q9UJA2); Glycerol-3-phosphate acyltransferase

## Genes in the diagram
GPAM

## Metabolites
CDP-DG(14:0/16:1(9Z)); Coenzyme A; Cytidine monophosphate; Cytidine triphosphate; Dihydroxyacetone phosphate; Glycerol 3-phosphate; Hydrogen Ion; LysoPA(14:0/0:0); NAD; NADH; PA(14:0/16:1(9Z)); Palmitoleyl-CoA; PG(16:0/16:0); PGP(14:0/16:1(9Z)); Phosphate; Pyrophosphate; Tetradecanoyl-CoA ; Water

## References
PMID 16678169, PMID 21173190, PMID 22409430, PMID 18238778, PMID 24549054, PMID 7772607, PMID 14702039, PMID 17974005